Biosynthesis of unsaturated fatty acids - Brucella abortus BDW
KEGG pathway babb01040
Organism: Brucella abortus BDW (Prokaryotes > Bacteria > Alphaproteobacteria > Brucella)
Genes are placed on KEGG's reference pathway by orthology. The organism may not use every step.
Class: Metabolism > Lipid metabolism

Reactions:
  Palmitoyl-CoA => Hexadecanoic acid. Palmitoyl-CoA + H2O <=> CoA + Hexadecanoic acid (R01274, EC 3.1.2.2, 3.1.2.20, 3.1.2.-). Catalysed by acyl-CoA thioesterase I: DK48_2023; acyl-CoA thioesterase II: tesB (DK48_278); acyl-CoA thioesterase: DK48_633.
